One subsystem of Model Exported from COBRA Toolbox (BioSystemsUM/merlinv4_paper), a genome-scale metabolic model of Toxoplasma gondii ME49: 44 reactions and 58 genes.

1. acetyl-CoA:acetyl-CoA C-acetyltransferase
   2 Acetyl-CoA <-> CoA + Acetoacetyl-CoA  (unknownCompartment1)
   Genes: TGME49_301120 or TGME49_273740
   Note: Included by getKEGGModelForOrganism (using HMMs)

2. (S)-3-Hydroxybutanoyl-CoA:NAD+ oxidoreductase
   NAD+ + (S)-3-Hydroxybutanoyl-CoA <-> NADH + H+ + Acetoacetyl-CoA  (unknownCompartment1)
   Genes: TGME49_232090 or TGME49_301120 or TGME49_273740 or TGME49_317705 or TGME49_310830 or TGME49_202140 or TGME49_242390
   Note: Included by getKEGGModelForOrganism (using HMMs)

3. 2-oxoadipate dehydrogenase complex
   NAD+ + CoA + 2-Oxoadipate <-> NADH + CO2 + H+ + Glutaryl-CoA  (unknownCompartment1)
   Genes: PDHE3I [TGME49_305980] or TGME49_219130 or PDHE3II [TGME49_206470] or TGME49_244200 or TGME49_309730 or TGME49_246920 or PDHE2 [TGME49_206610] or TGME49_219550 or TGME49_319920
   Note: Included by getKEGGModelForOrganism (using HMMs)

4. glutaryl-CoA:electron-transfer flavoprotein 2,3-oxidoreductase (decarboxylating)
   Glutaryl-CoA + Electron-transferring flavoprotein <-> CO2 + Crotonoyl-CoA + Reduced electron-transferring flavoprotein  (unknownCompartment1)
   Genes: TGME49_231900 or TGME49_266270 or TGME49_205430
   Note: Included by getKEGGModelForOrganism (using HMMs)

5. (S)-3-hydroxybutanoyl-CoA hydro-lyase
   (S)-3-Hydroxybutanoyl-CoA <-> H2O + Crotonoyl-CoA  (unknownCompartment1)
   Genes: TGME49_232090 or TGME49_301120 or TGME49_273740 or TGME49_317705 or TGME49_310830 or TGME49_202140 or TGME49_224090 or TGME49_242390
   Note: Included by getKEGGModelForOrganism (using HMMs)

6. N-Formyl-L-kynurenine amidohydrolase
   H2O + L-Formylkynurenine <-> Formate + L-Kynurenine  (unknownCompartment1)
   Genes: TGME49_238200 or TGME49_267050 or TGME49_279380 or TGME49_250360
   Note: Included by getKEGGModelForOrganism (using HMMs)

7. N-Formylanthranilate amidohydrolase
   H2O + Formylanthranilate <-> Formate + Anthranilate  (unknownCompartment1)
   Genes: TGME49_238200 or TGME49_267050 or TGME49_279380 or TGME49_250360
   Note: Included by getKEGGModelForOrganism (using HMMs)

8. Aryl-formylamine amidohydrolase
   H2O + 5-Hydroxy-N-formylkynurenine <-> Formate + 5-Hydroxykynurenine  (unknownCompartment1)
   Genes: TGME49_238200 or TGME49_267050 or TGME49_279380 or TGME49_250360
   Note: Included by getKEGGModelForOrganism (using HMMs)

9. 5-Hydroxykynurenamine decarboxy-lyase
   CO2 + 5-Hydroxykynurenamine <-> 5-Hydroxykynurenine  (unknownCompartment1)
   Genes: TGME49_211090 or TGME49_244412
   Note: Included by getKEGGModelForOrganism (using HMMs)

10. L-Kynurenine hydrolase
   H2O + L-Kynurenine <-> L-Alanine + Anthranilate  (unknownCompartment1)
   Genes: TGME49_239530 or TGME49_211090
   Note: Included by getKEGGModelForOrganism (using HMMs)

11. 3-Hydroxy-L-kynurenine hydrolase
   H2O + 3-Hydroxy-L-kynurenine <-> L-Alanine + 3-Hydroxyanthranilate  (unknownCompartment1)
   Genes: TGME49_239530 or TGME49_211090
   Note: Included by getKEGGModelForOrganism (using HMMs)

12. Formylkynurenine hydrolase
   H2O + L-Formylkynurenine <-> L-Alanine + Formylanthranilate  (unknownCompartment1)
   Genes: TGME49_239530 or TGME49_211090
   Note: Included by getKEGGModelForOrganism (using HMMs)

13. Hydorogen-peroxide:hydrogen-peroxide oxidoreductase
   4 Oxygen + 2 3-Hydroxyanthranilate <-> 2 Hydrogen peroxide + 2 H+ + 2 Superoxide + Cinnavalininate  (unknownCompartment1)
   Genes: TGME49_232250
   Note: Included by getKEGGModelForOrganism (using HMMs)

14. 3-Hydroxyanthranilate O-methyltransferase
   S-Adenosyl-L-methionine + 3-Hydroxyanthranilate -> S-Adenosyl-L-homocysteine + 3-Methoxyanthranilate  (unknownCompartment1)
   Genes: TGME49_202360
   Note: Included by getKEGGModelForOrganism (using HMMs)

15. S-Adenosyl-L-methionine:amine N-methyltransferase
   S-Adenosyl-L-methionine + Tryptamine <-> S-Adenosyl-L-homocysteine + N-Methyltryptamine  (unknownCompartment1)
   Genes: TGME49_202360
   Note: Included by getKEGGModelForOrganism (using HMMs)

16. S-Adenosyl-L-homocysteine:N-acetylserotonin O-methyltransferase
   S-Adenosyl-L-methionine + N-Acetylserotonin <-> S-Adenosyl-L-homocysteine + Melatonin  (unknownCompartment1)
   Genes: TGME49_294830 or TGME49_288580
   Note: Included by getKEGGModelForOrganism (using HMMs)

17. melatonin,NADPH---hemoprotein reductase:oxygen oxidoreductase
   Oxygen + Melatonin + [Reduced NADPH---hemoprotein reductase] -> H2O + [Oxidized NADPH---hemoprotein reductase] + 6-Hydroxymelatonin  (unknownCompartment1)
   Genes: TGME49_298990 or TGME49_219630 or TGME49_249320 or TGME49_315770
   Note: Included by getKEGGModelForOrganism (using HMMs)

18. L-tryptophan,[reduced NADPH---hemoprotein reductase]:oxygen oxidoreductase (N-hydroxylating)
   2 Oxygen + L-Tryptophan + 2 [Reduced NADPH---hemoprotein reductase] <-> 3 H2O + CO2 + Indole-3-acetaldehyde oxime + 2 [Oxidized NADPH---hemoprotein reductase]  (unknownCompartment1)
   Genes: TGME49_315770
   Note: Included by getKEGGModelForOrganism (using HMMs)

19. 3-Indoleacetaldoxime hydro-lyase
   Indole-3-acetaldehyde oxime <-> H2O + 3-Indoleacetonitrile  (unknownCompartment1)
   Genes: TGME49_315770
   Note: Included by getKEGGModelForOrganism (using HMMs)

20. 3-Indoleacetonitrile aminohydrolase
   2 H2O + 3-Indoleacetonitrile <-> Ammonia + Indole-3-acetate  (unknownCompartment1)
   Genes: TGME49_265860
   Note: Included by getKEGGModelForOrganism (using HMMs)

21. Indole-3-acetaldehyde:NAD+ oxidoreductase
   H2O + NAD+ + Indole-3-acetaldehyde <-> NADH + H+ + Indole-3-acetate  (unknownCompartment1)
   Genes: TGME49_222160 or TGME49_257480 or TGME49_311370
   Note: Included by getKEGGModelForOrganism (using HMMs)

22. indole-3-pyruvate,NADPH:oxygen oxidoreductase (1-hydroxylating, decarboxylating)
   NADPH + Oxygen + H+ + Indolepyruvate <-> H2O + NADP+ + CO2 + Indole-3-acetate  (unknownCompartment1)
   Genes: TGME49_232540 or TGME49_255890 or LSD1 [TGME49_242415] or TGME49_220360
   Note: Included by getKEGGModelForOrganism (using HMMs)

23. indole-3-acetaldehyde-oxime,NADPH:oxidoreductase
   NADPH + Oxygen + H+ + L-Cysteine + Indole-3-acetaldehyde oxime <-> 2 H2O + NADP+ + S-(Indolylmethylthiohydroximoyl)-L-cysteine  (unknownCompartment1)
   Genes: TGME49_315770
   Note: Included by getKEGGModelForOrganism (using HMMs)

24. rxn12019
   H2O + S-(Indolylmethylthiohydroximoyl)-L-cysteine <-> Ammonia + Pyruvate + Indolylmethylthiohydroximate  (unknownCompartment1)
   Genes: TGME49_264030 or TGME49_234440
   Note: Included by getKEGGModelForOrganism (using HMMs)

25. L-Kynurenine:2-oxoglutarate aminotransferase
   2-Oxoglutarate + L-Kynurenine <-> L-Glutamate + 4-(2-Aminophenyl)-2,4-dioxobutanoate  (unknownCompartment1)
   Genes: TGME49_264030 or TGME49_234440
   Note: Included by getKEGGModelForOrganism (using HMMs)

26. L-Tryptophan:2-oxoglutarate aminotransferase
   2-Oxoglutarate + L-Tryptophan <-> L-Glutamate + Indolepyruvate  (unknownCompartment1)
   Genes: TGME49_234440
   Note: Included by getKEGGModelForOrganism (using HMMs)

27. 5-Hydroxy-L-tryptophan:2-oxoglutarate aminotransferase
   2-Oxoglutarate + 5-Hydroxy-L-tryptophan <-> L-Glutamate + 5-Hydroxyindolepyruvate  (unknownCompartment1)
   Genes: TGME49_234440
   Note: Included by getKEGGModelForOrganism (using HMMs)

28. L-Tryptophan:oxygen oxidoreductase (deaminating)
   H2O + Oxygen + L-Tryptophan <-> Ammonia + Hydrogen peroxide + Indolepyruvate  (unknownCompartment1)
   Genes: LSD1 [TGME49_242415] or TGME49_275420
   Note: Included by getKEGGModelForOrganism (using HMMs)

29. L-methionine:indole-3-pyruvic acid aminotransferase
   L-Methionine + Indolepyruvate <-> L-Tryptophan + 4-Methylthio-2-oxobutanoic acid  (unknownCompartment1)
   Genes: TGME49_248600 or TGME49_264030 or TGME49_234440 or TGME49_310680
   Note: Included by getKEGGModelForOrganism (using HMMs)

30. L-tryptophan decarboxy-lyase
   L-Tryptophan <-> CO2 + Tryptamine  (unknownCompartment1)
   Genes: TGME49_211090 or TGME49_244412
   Note: Included by getKEGGModelForOrganism (using HMMs)

31. Tryptamine:oxygen oxidoreductase(deaminating)
   H2O + Oxygen + Tryptamine <-> Ammonia + Hydrogen peroxide + Indole-3-acetaldehyde  (unknownCompartment1)
   Genes: LSD1 [TGME49_242415] or TGME49_275420 or TGME49_286782
   Note: Included by getKEGGModelForOrganism (using HMMs)

32. L-Tryptophan,tetrahydrobiopterin:oxygen oxidoreductase (5-hydroxylating)
   Oxygen + L-Tryptophan + Tetrahydrobiopterin <-> H2O + Dihydrobiopterin + 5-Hydroxy-L-tryptophan  (unknownCompartment1)
   Genes: AAH2 [TGME49_212740] or TGME49_212710 or AAH1 [TGME49_287510]
   Note: Included by getKEGGModelForOrganism (using HMMs)

33. 5-Hydroxy-L-tryptophan decarboxy-lyase
   5-Hydroxy-L-tryptophan <-> CO2 + Serotonin  (unknownCompartment1)
   Genes: TGME49_211090 or TGME49_244412
   Note: Included by getKEGGModelForOrganism (using HMMs)

34. 5-Hydroxytryptamine:oxygen oxidoreductase(deaminating)(flavin-containing)
   H2O + Oxygen + Serotonin <-> Ammonia + Hydrogen peroxide + 5-Hydroxyindoleacetaldehyde  (unknownCompartment1)
   Genes: LSD1 [TGME49_242415] or TGME49_275420
   Note: Included by getKEGGModelForOrganism (using HMMs)

35. 5-Hydroxyindoleacetaldehyde:NAD+ oxidoreductase
   H2O + NAD+ + 5-Hydroxyindoleacetaldehyde <-> NADH + H+ + 5-Hydroxyindoleacetate  (unknownCompartment1)
   Genes: TGME49_222160 or TGME49_257480 or TGME49_311370
   Note: Included by getKEGGModelForOrganism (using HMMs)

36. S-Adenosyl-L-methionine:N-acetylserotonin O-methyltransferase
   S-Adenosyl-L-methionine + 5-Hydroxyindoleacetate -> S-Adenosyl-L-homocysteine + 5-Methoxyindoleacetate  (unknownCompartment1)
   Genes: TGME49_294830 or TGME49_288580
   Note: Included by getKEGGModelForOrganism (using HMMs)

37. S-Adenosyl-L-methionine:amine N-methyltransferase
   S-Adenosyl-L-methionine + Serotonin -> S-Adenosyl-L-homocysteine + N-Methylserotonin  (unknownCompartment1)
   Genes: TGME49_202360
   Note: Included by getKEGGModelForOrganism (using HMMs)

38. acetyl-CoA:aralkylamine N-acetyltransferase
   Acetyl-CoA + Serotonin <-> CoA + N-Acetylserotonin  (unknownCompartment1)
   Genes: TGME49_221160 or TGME49_305450 or GCN5B [TGME49_243440] or TGME49_260550 or TGME49_259070
   Note: Included by getKEGGModelForOrganism (using HMMs)

39. serotonin O-methyltransferase
   5-Methyltetrahydrofolate + Serotonin -> Tetrahydrofolate + 5-Methoxytryptamine  (unknownCompartment1)
   Genes: TGME49_202360
   Note: Included by getKEGGModelForOrganism (using HMMs)

40. L-Kynurenine,NADPH:oxygen oxidoreductase (3-hydroxylating)
   NADPH + Oxygen + H+ + L-Kynurenine <-> H2O + NADP+ + 3-Hydroxy-L-kynurenine  (unknownCompartment1)
   Genes: TGME49_232540 or TGME49_207965 or TGME49_220360
   Note: Included by getKEGGModelForOrganism (using HMMs)

41. 3-Hydroxy-L-kynurenine:2-oxoglutarate aminotransferase
   2-Oxoglutarate + 3-Hydroxy-L-kynurenine -> L-Glutamate + 4-(2-Amino-3-hydroxyphenyl)-2,4-dioxobutanoate  (unknownCompartment1)
   Genes: TGME49_264030 or TGME49_234440
   Note: Included by getKEGGModelForOrganism (using HMMs)

42. 2-Aminomuconate semialdehyde:NAD+ 6-oxidoreductase
   H2O + NAD+ + 2-Aminomuconate semialdehyde <-> NADH + H+ + 2-Aminomuconate  (unknownCompartment1)
   Genes: TGME49_222160 or TGME49_257480 or TGME49_311370
   Note: Included by getKEGGModelForOrganism (using HMMs)

43. rxn02781
   S-Adenosyl-L-methionine + Xanthurenic acid -> S-Adenosyl-L-homocysteine + 8-Methoxykynurenate  (unknownCompartment1)
   Genes: TGME49_202360
   Note: Included by getKEGGModelForOrganism (using HMMs)

44. 3-Hydroxykynurenamine:oxygen oxidoreductase(deaminating)(flavin-containing)
   Oxygen + 3-Hydroxykynurenamine -> Ammonia + Hydrogen peroxide + 4,8-Dihydroxyquinoline  (unknownCompartment1)
   Genes: LSD1 [TGME49_242415] or TGME49_275420
   Note: Included by getKEGGModelForOrganism (using HMMs)

Subsystem: Tryptophan metabolism